iEcolC_1368 (pascalaldo/bigg_models_data): Pentose phosphate pathway
Organism: an organism or community that the file does not name
12 reactions and 13 genes.
The model file names no subsystems; reactions are grouped by the subsystem or pathway that their identifiers have in BiGG, VMH, KEGG or MetaCyc, so a group may be only a fragment of its pathway.

- D-Glucose 6-phosphate + Nicotinamide adenine dinucleotide phosphate <=> 6-phospho-D-glucono-1,5-lactone + H+ + Nicotinamide adenine dinucleotide phosphate - reduced in the cytosol. glucose 6-phosphate dehydrogenase (EC 1.1.1.363, 1.1.1.49), encoded by EcolC_1780.
- 6-phospho-D-glucono-1,5-lactone + H2O => 6-Phospho-D-gluconate + H+ in the cytosol. 6-phosphogluconolactonase (EC 3.1.1.31), encoded by EcolC_2895.
- 6-Phospho-D-gluconate => 2-Dehydro-3-deoxy-D-gluconate 6-phosphate + H2O in the cytosol. 6-phosphogluconate dehydratase (EC 4.2.1.12), encoded by EcolC_1781.
- 2-Dehydro-3-deoxy-D-gluconate 6-phosphate => Glyceraldehyde 3-phosphate + Pyruvate in the cytosol. 2-dehydro-3-deoxy-phosphogluconate aldolase (EC 4.1.2.14, 4.1.2.55), encoded by EcolC_1782.
- Glyceraldehyde 3-phosphate + Sedoheptulose 7-phosphate <=> D-Erythrose 4-phosphate + D-Fructose 6-phosphate in the cytosol. transaldolase (EC 2.2.1.2), encoded by EcolC_1213 or EcolC_3647.
- Sedoheptulose 1,7-bisphosphate <=> Dihydroxyacetone phosphate + D-Erythrose 4-phosphate in the cytosol. Sedoheptulose 1,7-bisphosphate D-glyceraldehyde-3-phosphate-lyase (EC 4.1.2, 4.1.2.13), encoded by EcolC_0785.
- D-Erythrose 4-phosphate + D-Xylulose 5-phosphate <=> D-Fructose 6-phosphate + Glyceraldehyde 3-phosphate in the cytosol. transketolase (EC 2.2.1.1), encoded by EcolC_1212.
- alpha-D-Ribose 5-phosphate + D-Xylulose 5-phosphate <=> Glyceraldehyde 3-phosphate + Sedoheptulose 7-phosphate in the cytosol. transketolase (EC 2.2.1.1), encoded by EcolC_1212.
- ATP + Sedoheptulose 7-phosphate => ADP + H+ + Sedoheptulose 1,7-bisphosphate in the cytosol. phosphofructokinase (s7p) (EC 2.7.1, 2.7.1.11), encoded by EcolC_4102.
- 6-Phospho-D-gluconate + Nicotinamide adenine dinucleotide phosphate => CO2 + Nicotinamide adenine dinucleotide phosphate - reduced + D-Ribulose 5-phosphate in the cytosol. phosphogluconate dehydrogenase (EC 1.1.1.351, 1.1.1.44), encoded by EcolC_1613.
- D-Ribulose 5-phosphate <=> D-Xylulose 5-phosphate in the cytosol. ribulose 5-phosphate 3-epimerase (EC 5.1.3.1), encoded by EcolC_0327.
- alpha-D-Ribose 5-phosphate <=> D-Ribulose 5-phosphate in the cytosol. ribose-5-phosphate isomerase (EC 5.3.1.6), encoded by EcolC_0796 or EcolC_3936.

Genes: EcolC_1782, EcolC_1781, EcolC_0785, EcolC_1780, EcolC_1613, EcolC_4102, EcolC_2895, EcolC_0327, EcolC_0796, EcolC_3936, EcolC_1213, EcolC_3647, EcolC_1212